A KEGG organism pathway
Organism: Serratia sp. FGI94 (Prokaryotes > Bacteria > Enterobacteria > Serratia)
Genes are placed on KEGG's reference pathway by orthology. The organism may not use every step.

## Genes
  D781_2707: periplasmic component of amino acid ABC-type transporter/signal transduction system [K02424]
  D781_2709: flagellar regulatory protein FliZ [K02425]
  D781_2710: RNA polymerase, sigma 28 subunit, SigD/FliA/WhiG [K02405]
  D781_2711: flagellin/flagellar hook associated protein [K02406]
  D781_2712: flagellar capping protein [K02407]
  D781_2713: flagellar biosynthetic protein FliS [K02422]
  D781_2714: Flagellar protein FliT [K02423]
  D781_2719: flagellar hook-basal body complex protein FliE [K02408]
  D781_2720: flagellar basal-body M-ring protein/flagellar hook-basal body protein FliF [K02409]
  D781_2721: flagellar motor switch protein FliG [K02410]
  D781_2722: flagellar biosynthesis/type III secretory pathway protein [K02411]
  D781_2723: flagellar protein export ATPase FliI [K02412; EC 7.4.2.8]
  D781_2724: flagellar export protein FliJ [K02413]
  D781_2725: flagellar hook-length control protein [K02414]
  D781_2726: flagellar basal body-associated protein [K02415]
  D781_2727: flagellar motor switch protein FliM [K02416]
  D781_2728: flagellar motor switch protein FliN [K02417]
  D781_2729: flagellar biosynthetic protein FliO [K02418]
  D781_2730: flagellar biosynthetic protein FliP [K02419]
  D781_2731: flagellar biosynthetic protein FliQ [K02420]
  D781_2732: flagellar biosynthetic protein FliR [K02421]
  D781_2733: flagellar hook-associated protein 3 [K02397]
  D781_2734: flagellar hook-associated protein FlgK [K02396]
  D781_2735: flagellar rod assembly protein/muramidase FlgJ [K02395]
  D781_2736: flagellar basal-body P-ring protein [K02394]
  D781_2737: flagellar basal body L-ring protein [K02393]
  D781_2738: flagellar basal-body rod protein FlgG [K02392]
  D781_2739: flagellar hook-basal body protein [K02391]
  D781_2740: flagellar hook-basal body protein [K02390]
  D781_2741: flagellar hook capping protein [K02389]
  D781_2742: flagellar basal-body rod protein FlgC [K02388]
  D781_2743: flagellar basal-body rod protein FlgB [K02387]
  D781_2744: flagella basal body P-ring formation protein FlgA [K02386]
  D781_2745: anti-sigma-28 factor, FlgM family [K02398]
  D781_2746: flagellar biosynthesis/type III secretory pathway chaperone [K02399]
  D781_2749: Flagellar protein FlhE [K03516]
  D781_2750: flagellar biosynthesis protein FlhA [K02400]
  D781_2751: flagellar biosynthetic protein FlhB [K02401]
  D781_2762: flagellar motor protein [K02557]
  D781_2763: flagellar motor stator protein MotA [K02556]
  D781_2764: Flagellar transcriptional activator (FlhC) [K02402]
  D781_2765: Flagellar transcriptional activator (FlhD) [K02403]
  D781_4022: RNA polymerase, sigma 70 subunit, RpoD [K03086]
  D781_4107: RNA polymerase, sigma 54 subunit, RpoN/SigL [K03092]

This pathway is Flagellar assembly - Serratia sp. FGI94.
KEGG pathway smaf02040
Class: Cellular Processes > Cell motility

## Related pathways
  Bacterial chemotaxis; Bacterial secretion system
